Organism: Bos taurus
Category: Metabolic

## Description
A triglyceride (TG, triacylglycerol, TAG, or triacylglyceride) is an ester derived from glycerol and three fatty acids. Triglycerides are the main constituents of body fat in humans and other animals, as well as vegetable fat. They are also present in the blood to enable the bidirectional transference of adipose fat and blood glucose from the liver, and are a major component of human skin oils (Wikipedia). De novo biosynthesis of triglycerides is also known as the phosphatidic acid pathway, and it is mainly associated with the liver and adipose tissue. All membrane-localized enzymes are coloured dark green in the image. First, dihydroxyacetone phosphate (or glycerone phosphate) from glycolysis is used by the cytosolic enzyme glycerol-3-phosphate dehydrogenase [NAD(+)] to synthesize sn-glycerol 3-phosphate. Second, the mitochondrial outer membrane enzyme glycerol-3-phosphate acyltransferase esterifies an acyl-group to the sn-1 position of sn-glycerol 3-phosphate to form 1-acyl-sn-glycerol 3-phosphate (lysophosphatidic acid or LPA). The next three steps are localized to the endoplasmic reticulum membrane. The enzyme 1-acyl-sn-glycerol-3-phosphate acyltransferase converts LPA into phosphatidic acid (1,2-diacyl-sn-glycerol 3-phosphate) by esterifying an acyl-group to the sn-2 position of the glycerol backbone. Next, magnesium-dependent phosphatidate phosphatase catalyzes the conversion of phosphatidic acid into diacylglycerol. Last, the enzyme diacylglycerol O-acyltransferase synthesizes triacylglycerol from diacylglycerol and a fatty acyl-CoA.

## Proteins
Glycerol-3-phosphate dehydrogenase [NAD(+)], cytoplasmic (GPD1, Q5EA88); Dihydroxyacetone phosphate acyltransferase (GNPAT, A4IF87); Lipin 1 (LPIN1, E1BPE8); Diacylglycerol O-acyltransferase 1 (DGAT1, Q8MK44); 1-acyl-sn-glycerol-3-phosphate acyltransferase alpha (AGPAT1, Q95JH2)

## Metabolites
Arachidonyl-CoA; Coenzyme A; DG(20:1(11Z)/20:3(5Z,8Z,11Z)/0:0); Dihydroxyacetone phosphate; Glycerol 3-phosphate; Gondoyl-CoA; Hydrogen Ion; LPA(20:1(11Z)/0:0); Meadoyl-CoA; NAD; NADH; PA(20:1(11Z)/20:3(5Z,8Z,11Z)); Phosphate; TG(20:1(11Z)/20:3(5Z,8Z,11Z)/20:4(5Z,8Z,11Z,14Z)); Water

## Reactions and transport
1. NADH + Dihydroxyacetone phosphate + Hydrogen Ion => NAD + Glycerol 3-phosphate; enzyme: Glycerol-3-phosphate dehydrogenase [NAD(+)], cytoplasmic (GPD1)
2. Gondoyl-CoA + Glycerol 3-phosphate => Coenzyme A + LPA(20:1(11Z)/0:0); enzyme: Dihydroxyacetone phosphate acyltransferase (GNPAT)
3. Transport: LPA(20:1(11Z)/0:0) [Mitochondrial Outer Membrane] => LPA(20:1(11Z)/0:0) [Endoplasmic Reticulum Membrane]
4. LPA(20:1(11Z)/0:0) + Meadoyl-CoA => Coenzyme A + PA(20:1(11Z)/20:3(5Z,8Z,11Z)); enzyme: 1-acyl-sn-glycerol-3-phosphate acyltransferase alpha (AGPAT1)
5. Water + PA(20:1(11Z)/20:3(5Z,8Z,11Z)) => DG(20:1(11Z)/20:3(5Z,8Z,11Z)/0:0) + Phosphate; enzyme: Lipin 1 (LPIN1)
6. Arachidonyl-CoA + DG(20:1(11Z)/20:3(5Z,8Z,11Z)/0:0) => Coenzyme A + TG(20:1(11Z)/20:3(5Z,8Z,11Z)/20:4(5Z,8Z,11Z,14Z)); enzyme: Diacylglycerol O-acyltransferase 1 (DGAT1)

## Linked pathways
Glycolysis via Dihydroxyacetone phosphate

Pathway: De Novo Triacylglycerol Biosynthesis TG(20:1(11Z)/20:3(5Z,8Z,11Z)/20:4(5Z,8Z,11Z,14Z)) (SMP0076368, PW077384)